2-Oxocarboxylic acid metabolism - Niabella soli
KEGG pathway nso01210
Organism: Niabella soli (Prokaryotes > Bacteria > Bacteroidota > Niabella)
Projected from a reference pathway through KEGG orthologs, so not all of it need apply to this organism.
Class: Pathway map

[Valine/isoleucine biosynthesis, pyruvate => valine / 2-oxobutanoate => isoleucine (module M00019, complete in this genome)]
1. Pyruvate => (S)-2-Acetolactate. (S)-2-Acetolactate + CO2 <=> 2 Pyruvate (R00226, EC 2.2.1.6). Catalysed by acetolactate synthase I/II/III large subunit: NIASO_19460; acetolactate synthase I/III small subunit: NIASO_19450.
2. (S)-2-Acetolactate <=> 3-Hydroxy-3-methyl-2-oxobutanoic acid (R05071, EC 1.1.1.86). Catalysed by ketol-acid reductoisomerase: NIASO_19435.
3. 3-Hydroxy-3-methyl-2-oxobutanoic acid => (R)-2,3-Dihydroxy-3-methylbutanoate. (R)-2,3-Dihydroxy-3-methylbutanoate + NADP+ <=> 3-Hydroxy-3-methyl-2-oxobutanoic acid + NADPH + H+ (R04440, EC 1.1.1.86). Catalysed by ketol-acid reductoisomerase: NIASO_19435.
Alternative to steps 2-3: (S)-2-Acetolactate => (R)-2,3-Dihydroxy-3-methylbutanoate. (R)-2,3-Dihydroxy-3-methylbutanoate + NADP+ <=> (S)-2-Acetolactate + NADPH + H+ (R04439, EC 1.1.1.86). Catalysed by ketol-acid reductoisomerase: NIASO_19435.
4. (R)-2,3-Dihydroxy-3-methylbutanoate => 3-Methyl-2-oxobutanoic acid. (R)-2,3-Dihydroxy-3-methylbutanoate <=> 3-Methyl-2-oxobutanoic acid + H2O (R04441, EC 4.2.1.9). Catalysed by dihydroxy-acid dehydratase: NIASO_19470.
5. 3-Methyl-2-oxobutanoic acid <=> L-Valine. L-Valine + 2-Oxoglutarate <=> 3-Methyl-2-oxobutanoic acid + L-Glutamate (R01214, EC 2.6.1.42). Catalysed by branched-chain amino acid aminotransferase: NIASO_09465, NIASO_17765, NIASO_19260.
6. New starting compound: 2-Oxobutanoate => (S)-2-Aceto-2-hydroxybutanoate. Pyruvate + 2-Oxobutanoate <=> (S)-2-Aceto-2-hydroxybutanoate + CO2 (R08648, EC 2.2.1.6). Catalysed by acetolactate synthase I/II/III large subunit: NIASO_19460; acetolactate synthase I/III small subunit: NIASO_19450.
7. (S)-2-Aceto-2-hydroxybutanoate <=> (R)-3-Hydroxy-3-methyl-2-oxopentanoate (R05069, EC 1.1.1.86). Catalysed by ketol-acid reductoisomerase: NIASO_19435.
8. (R)-3-Hydroxy-3-methyl-2-oxopentanoate => (R)-2,3-Dihydroxy-3-methylpentanoate. (R)-2,3-Dihydroxy-3-methylpentanoate + NADP+ <=> (R)-3-Hydroxy-3-methyl-2-oxopentanoate + NADPH + H+ (R05068, EC 1.1.1.86). Catalysed by ketol-acid reductoisomerase: NIASO_19435.
9. (R)-2,3-Dihydroxy-3-methylpentanoate => (S)-3-Methyl-2-oxopentanoic acid. (R)-2,3-Dihydroxy-3-methylpentanoate <=> (S)-3-Methyl-2-oxopentanoic acid + H2O (R05070, EC 4.2.1.9). Catalysed by dihydroxy-acid dehydratase: NIASO_19470.
10. (S)-3-Methyl-2-oxopentanoic acid <=> L-Isoleucine. L-Isoleucine + 2-Oxoglutarate <=> (S)-3-Methyl-2-oxopentanoic acid + L-Glutamate (R02199, EC 2.6.1.42). Catalysed by branched-chain amino acid aminotransferase: NIASO_09465, NIASO_17765, NIASO_19260.

[Citrate cycle, first carbon oxidation, oxaloacetate => 2-oxoglutarate (module M00010, complete in this genome)]
1. Oxaloacetate + Acetyl-CoA => Citrate. Citrate + CoA <=> Acetyl-CoA + H2O + Oxaloacetate (R00351, EC 2.3.3.1). Catalysed by citrate synthase: NIASO_07620.
2. Citrate => Isocitrate. Citrate <=> cis-Aconitate + H2O (R01325, EC 4.2.1.3). Catalysed by aconitate hydratase A / 2-methylisocitrate dehydratase: NIASO_19380, NIASO_19885. Then: Isocitrate <=> cis-Aconitate + H2O (R01900, EC 4.2.1.3). Catalysed by aconitate hydratase A / 2-methylisocitrate dehydratase: NIASO_19380, NIASO_19885. Alternatively: Citrate <=> Isocitrate (R01324, EC 4.2.1.3). Catalysed by aconitate hydratase A / 2-methylisocitrate dehydratase: NIASO_19380, NIASO_19885.
3. Isocitrate => 2-Oxoglutarate. Isocitrate + NADP+ <=> Oxalosuccinate + NADPH + H+ (R01899, EC 1.1.1.42). Catalysed by isocitrate dehydrogenase: NIASO_03165, NIASO_07345. Then: Oxalosuccinate <=> 2-Oxoglutarate + CO2 (R00268, EC 1.1.1.42). Catalysed by isocitrate dehydrogenase: NIASO_03165, NIASO_07345. Alternatively: Isocitrate + NADP+ <=> 2-Oxoglutarate + CO2 + NADPH + H+ (R00267, EC 1.1.1.42). Catalysed by isocitrate dehydrogenase: NIASO_03165, NIASO_07345.

[Isoleucine biosynthesis, pyruvate => 2-oxobutanoate (module M00535, complete in this genome)]
1. Pyruvate => (R)-2-Methylmalate. Acetyl-CoA + Pyruvate + H2O <=> (R)-2-Methylmalate + CoA (R07399, EC 2.3.3.21). Catalysed by (R)-citramalate synthase: NIASO_00665.
2. (R)-2-Methylmalate => 2-Methylmaleate. (R)-2-Methylmalate <=> 2-Methylmaleate + H2O (R03896, EC 4.2.1.35). Catalysed by 3-isopropylmalate/(R)-2-methylmalate dehydratase large subunit: NIASO_00675; 3-isopropylmalate/(R)-2-methylmalate dehydratase small subunit: NIASO_00670.
3. 2-Methylmaleate => D-erythro-3-Methylmalate. 2-Methylmaleate + H2O <=> D-erythro-3-Methylmalate (R03898, EC 4.2.1.35). Catalysed by 3-isopropylmalate/(R)-2-methylmalate dehydratase large subunit: NIASO_00675; 3-isopropylmalate/(R)-2-methylmalate dehydratase small subunit: NIASO_00670.
4. D-erythro-3-Methylmalate => 2-Oxobutanoate. 2-Oxobutanoate + CO2 + NADH + H+ <=> D-erythro-3-Methylmalate + NAD+ (R00994, EC 1.1.1.85). Catalysed by 3-isopropylmalate dehydrogenase: NIASO_00655, NIASO_19475.

[Leucine biosynthesis, 2-oxoisovalerate => 2-oxoisocaproate (module M00432, complete in this genome)]
1. 3-Methyl-2-oxobutanoic acid + Acetyl-CoA => alpha-Isopropylmalate. alpha-Isopropylmalate + CoA <=> Acetyl-CoA + 3-Methyl-2-oxobutanoic acid + H2O (R01213, EC 2.3.3.13). Catalysed by 2-isopropylmalate synthase: NIASO_19480.
2. alpha-Isopropylmalate => (2R,3S)-3-Isopropylmalate. alpha-Isopropylmalate <=> 2-Isopropylmaleate + H2O (R03968, EC 4.2.1.33). Catalysed by 3-isopropylmalate/(R)-2-methylmalate dehydratase large subunit: NIASO_00675; 3-isopropylmalate/(R)-2-methylmalate dehydratase small subunit: NIASO_00670. Then: (2R,3S)-3-Isopropylmalate <=> 2-Isopropylmaleate + H2O (R04001, EC 4.2.1.33). Catalysed by 3-isopropylmalate/(R)-2-methylmalate dehydratase large subunit: NIASO_00675; 3-isopropylmalate/(R)-2-methylmalate dehydratase small subunit: NIASO_00670.
3. (2R,3S)-3-Isopropylmalate => 4-Methyl-2-oxopentanoate. (2R,3S)-3-Isopropylmalate + NAD+ <=> (2S)-2-Isopropyl-3-oxosuccinate + NADH + H+ (R04426, EC 1.1.1.85). Catalysed by 3-isopropylmalate dehydrogenase: NIASO_00655, NIASO_19475. Then: 4-Methyl-2-oxopentanoate + CO2 <=> (2S)-2-Isopropyl-3-oxosuccinate (R01652). Non-enzymatic.

[Ornithine biosynthesis, glutamate => ornithine (module M00028, partly present)]
1. L-Glutamate => N-Acetyl-L-glutamate. Reaction R00259. No gene is listed for this step.
2. N-Acetyl-L-glutamate => N-Acetyl-L-glutamate 5-phosphate. ATP + N-Acetyl-L-glutamate <=> ADP + N-Acetyl-L-glutamate 5-phosphate (R02649, EC 2.7.2.8). Catalysed by acetylglutamate kinase: NIASO_17590.
3. N-Acetyl-L-glutamate 5-phosphate => N-Acetyl-L-glutamate 5-semialdehyde. N-Acetyl-L-glutamate 5-semialdehyde + Orthophosphate + NADP+ <=> N-Acetyl-L-glutamate 5-phosphate + NADPH + H+ (R03443, EC 1.2.1.38). Catalysed by N-acetyl-gamma-glutamyl-phosphate reductase: NIASO_11075.
4. N-Acetyl-L-glutamate 5-semialdehyde => N-Acetylornithine. N-Acetylornithine + 2-Oxoglutarate <=> N-Acetyl-L-glutamate 5-semialdehyde + L-Glutamate (R02283, EC 2.6.1.11). Catalysed by acetylornithine/N-succinyldiaminopimelate aminotransferase: NIASO_17605.
5. N-Acetylornithine => L-Ornithine. N-Acetylornithine + H2O <=> Acetate + L-Ornithine (R00669, EC 3.5.1.16). Catalysed by acetylornithine deacetylase: NIASO_17585.

[Further reactions]
L-Aspartate => 4-Phospho-L-aspartate. ATP + L-Aspartate <=> ADP + 4-Phospho-L-aspartate (R00480, EC 2.7.2.4). Catalysed by aspartate kinase: NIASO_00410, NIASO_05425.
4-Phospho-L-aspartate => L-Aspartate 4-semialdehyde. L-Aspartate 4-semialdehyde + Orthophosphate + NADP+ <=> 4-Phospho-L-aspartate + NADPH + H+ (R02291, EC 1.2.1.11). Catalysed by aspartate-semialdehyde dehydrogenase: NIASO_18055.
Links 2-Oxoglutarate + L-Phenylalanine and L-Glutamate + Phenylpyruvate. L-Phenylalanine + 2-Oxoglutarate <=> Phenylpyruvate + L-Glutamate (R00694, EC 2.6.1.1). Catalysed by aspartate aminotransferase: NIASO_06980, NIASO_09580.
Links 2-Oxoglutarate + L-Tyrosine and L-Glutamate + 3-(4-Hydroxyphenyl)pyruvate. L-Tyrosine + 2-Oxoglutarate <=> 3-(4-Hydroxyphenyl)pyruvate + L-Glutamate (R00734, EC 2.6.1.1). Catalysed by aspartate aminotransferase: NIASO_06980, NIASO_09580.
2-Oxoglutarate => Succinyl-CoA. 2 Reduced ferredoxin + Succinyl-CoA + CO2 + 2 H+ <=> 2 Oxidized ferredoxin + 2-Oxoglutarate + CoA (R01197, EC 1.2.7.11, 1.2.7.3). Catalysed by 2-oxoglutarate/2-oxoacid ferredoxin oxidoreductase subunit alpha: NIASO_17630; 2-oxoglutarate/2-oxoacid ferredoxin oxidoreductase subunit beta: NIASO_17215.
2-Oxoglutarate => Succinyl-CoA. 2-Oxoglutarate + CoA + NAD+ <=> Succinyl-CoA + CO2 + NADH + H+ (R08549, EC 1.2.1.105). Catalysed by 2-oxoglutarate dehydrogenase E1 component: NIASO_00330; dihydrolipoyl dehydrogenase: NIASO_08945; 2-oxoglutarate dehydrogenase E2 component (dihydrolipoamide succinyltransferase): NIASO_00345, NIASO_03875.
2-Oxoadipate => Glutaryl-CoA. 2-Oxoadipate + CoA + NAD+ <=> Glutaryl-CoA + CO2 + NADH + H+ (R01933, EC 1.2.1.-). Catalysed by dihydrolipoyl dehydrogenase: NIASO_08945; 2-oxoglutarate dehydrogenase E2 component (dihydrolipoamide succinyltransferase): NIASO_00345, NIASO_03875.
Pyruvate => Acetyl-CoA. Pyruvate + CoA + NAD+ <=> Acetyl-CoA + CO2 + NADH + H+ (R00209, EC 1.2.1.104). Catalysed by pyruvate dehydrogenase E1 component subunit alpha: NIASO_04720; pyruvate dehydrogenase E1 component subunit beta: NIASO_04495; dihydrolipoyl dehydrogenase: NIASO_08945; pyruvate dehydrogenase E2 component (dihydrolipoyllysine-residue acetyltransferase): NIASO_08660.
Pyruvate => Acetyl-CoA. 2 Reduced ferredoxin + Acetyl-CoA + CO2 + 2 H+ <=> 2 Oxidized ferredoxin + Pyruvate + CoA (R01196, EC 1.2.7.11). Catalysed by 2-oxoglutarate/2-oxoacid ferredoxin oxidoreductase subunit alpha: NIASO_17630; 2-oxoglutarate/2-oxoacid ferredoxin oxidoreductase subunit beta: NIASO_17215.
3-Methyl-2-oxobutanoic acid => 2-Methylpropanoyl-CoA. 3-Methyl-2-oxobutanoic acid + CoA + NAD+ <=> 2-Methylpropanoyl-CoA + CO2 + NADH + H+ (R01210, EC 1.2.1.25). Catalysed by dihydrolipoyl dehydrogenase: NIASO_08945; 2-oxoisovalerate dehydrogenase E1 component: NIASO_14415.
2-Oxobutanoate <=> (S)-2-Aminobutanoate. (S)-2-Aminobutanoate + 2-Oxoglutarate <=> 2-Oxobutanoate + L-Glutamate (R10991, EC 2.6.1.42). Catalysed by branched-chain amino acid aminotransferase: NIASO_09465, NIASO_17765, NIASO_19260.
(S)-3-Methyl-2-oxopentanoic acid => (S)-2-Methylbutanoyl-CoA. (S)-3-Methyl-2-oxopentanoic acid + CoA + NAD+ <=> (S)-2-Methylbutanoyl-CoA + CO2 + NADH + H+ (R03171, EC 1.2.1.25). Catalysed by dihydrolipoyl dehydrogenase: NIASO_08945; 2-oxoisovalerate dehydrogenase E1 component: NIASO_14415.
Oxaloacetate <=> L-Aspartate. L-Aspartate + 2-Oxoglutarate <=> Oxaloacetate + L-Glutamate (R00355, EC 2.6.1.1). Catalysed by aspartate aminotransferase: NIASO_06980, NIASO_09580.
alpha-Isopropylmalate => (2R,3S)-3-Isopropylmalate. (2R,3S)-3-Isopropylmalate <=> alpha-Isopropylmalate (R10170, EC 4.2.1.33). Catalysed by 3-isopropylmalate/(R)-2-methylmalate dehydratase large subunit: NIASO_00675; 3-isopropylmalate/(R)-2-methylmalate dehydratase small subunit: NIASO_00670.
(2R,3S)-3-Isopropylmalate => 4-Methyl-2-oxopentanoate. (2R,3S)-3-Isopropylmalate + NAD+ <=> 4-Methyl-2-oxopentanoate + CO2 + NADH + H+ (R10052, EC 1.1.1.85). Catalysed by 3-isopropylmalate dehydrogenase: NIASO_00655, NIASO_19475.
4-Methyl-2-oxopentanoate <=> L-Leucine. L-Leucine + 2-Oxoglutarate <=> 4-Methyl-2-oxopentanoate + L-Glutamate (R01090, EC 2.6.1.42). Catalysed by branched-chain amino acid aminotransferase: NIASO_09465, NIASO_17765, NIASO_19260.
4-Methyl-2-oxopentanoate => 3-Methylbutanoyl-CoA. 4-Methyl-2-oxopentanoate + CoA + NAD+ <=> 3-Methylbutanoyl-CoA + CO2 + NADH + H+ (R01651, EC 1.2.1.25). Catalysed by dihydrolipoyl dehydrogenase: NIASO_08945; 2-oxoisovalerate dehydrogenase E1 component: NIASO_14415.
2-(2'-Methylthio)ethylmalic acid <=> 3-(2'-Methylthio)ethylmalic acid (R08620, EC 4.2.1.170). Catalysed by 3-isopropylmalate/(R)-2-methylmalate dehydratase large subunit: NIASO_00675.
Links 2-Oxo-5-methylthiopentanoic acid and Homomethionine. 2-Oxo-5-methylthiopentanoic acid + L-Amino acid <=> Homomethionine + 2-Oxo acid (R08622, EC 2.6.1.-). Catalysed by branched-chain amino acid aminotransferase: NIASO_09465, NIASO_17765, NIASO_19260.
2-(3'-Methylthio)propylmalic acid <=> 3-(3'-Methylthio)propylmalic acid (R08624, EC 4.2.1.170). Catalysed by 3-isopropylmalate/(R)-2-methylmalate dehydratase large subunit: NIASO_00675.
Links 2-Oxo-6-methylthiohexanoic acid and Dihomomethionine. 2-Oxo-6-methylthiohexanoic acid + L-Amino acid <=> Dihomomethionine + 2-Oxo acid (R08626, EC 2.6.1.-). Catalysed by branched-chain amino acid aminotransferase: NIASO_09465, NIASO_17765, NIASO_19260.
2-(4'-Methylthio)butylmalic acid <=> 3-(4'-Methylthio)butylmalic acid (R08628, EC 4.2.1.170). Catalysed by 3-isopropylmalate/(R)-2-methylmalate dehydratase large subunit: NIASO_00675.
2-(5'-Methylthio)pentylmalic acid <=> 3-(5'-Methylthio)pentylmalic acid (R08634, EC 4.2.1.170). Catalysed by 3-isopropylmalate/(R)-2-methylmalate dehydratase large subunit: NIASO_00675.
2-(6'-Methylthio)hexylmalic acid <=> 3-(6'-Methylthio)hexylmalic acid (R08641, EC 4.2.1.170). Catalysed by 3-isopropylmalate/(R)-2-methylmalate dehydratase large subunit: NIASO_00675.
2-(7'-Methylthio)heptylmalic acid <=> 3-(7'-Methylthio)heptylmalic acid (R08645, EC 4.2.1.170). Catalysed by 3-isopropylmalate/(R)-2-methylmalate dehydratase large subunit: NIASO_00675.

[Modules complete in this genome]
Valine/isoleucine biosynthesis, pyruvate => valine / 2-oxobutanoate => isoleucine (M00019)
Citrate cycle, first carbon oxidation, oxaloacetate => 2-oxoglutarate (M00010)
Citrate cycle, second carbon oxidation, 2-oxoglutarate => oxaloacetate (M00011)
Isoleucine biosynthesis, pyruvate => 2-oxobutanoate (M00535)
Leucine biosynthesis, 2-oxoisovalerate => 2-oxoisocaproate (M00432)
Pyruvate oxidation, pyruvate => acetyl-CoA (M00307)
